Histidine metabolism in Escherichia coli 5 0959
Subsystem of AGORA2 Escherichia coli 5 0959, a genome-scale metabolic model of Escherichia coli 5 0959, version 2.01. It holds 16 reactions and 20 genes.

reaction | equation | compartment | EC | gene rule | PMID
ATPPRT: ATP phosphoribosyltransferase | ATP + 5-Phospho-alpha-D-ribose 1-diphosphate → Diphosphate + 1-(5-Phosphoribosyl)-ATP | cytosol | 2.4.2.17 | 869684.5.4207_1.peg | -
PRATPP: phosphoribosyl-ATP pyrophosphatase | H2O + 1-(5-Phosphoribosyl)-ATP → H+ + Diphosphate + 1-(5-Phosphoribosyl)-AMP | cytosol | 3.6.1.31 | 869684.5.4200_5_4.peg | -
PRAMPC: phosphoribosyl-AMP cyclohydrolase | H2O + 1-(5-Phosphoribosyl)-AMP → 1-(5-Phosphoribosyl)-5-[(5-phosphoribosylamino)methylideneamino]imidazole-4-carboxamide | cytosol | 3.5.4.19 | 869684.5.4200_5_4.peg | -
PRMICI: 1-(5-phosphoribosyl)-5-[(5-phosphoribosylamino)methylideneamino)imidazole-4-carboxamide isomerase | 1-(5-Phosphoribosyl)-5-[(5-phosphoribosylamino)methylideneamino]imidazole-4-carboxamide ⇌ 5-[(5-phospho-1-deoxyribulos-1-ylamino)methylideneamino]-1-(5-phosphoribosyl)imidazole-4-carboxamide | cytosol | 5.3.1.16 | 869684.5.4202_6.peg | -
IG3PS: Imidazole-glycerol-3-phosphate synthase | L-glutamine + 5-[(5-phospho-1-deoxyribulos-1-ylamino)methylideneamino]-1-(5-phosphoribosyl)imidazole-4-carboxamide → 5-Amino-1-(5-Phospho-D-ribosyl)imidazole-4-carboxamide + D-erythro-1-(Imidazol-4-yl)glycerol 3-phosphate + L-glutamate + H+ | cytosol | 2.4.2.- | 869684.5.4203_7.peg | -
IGPDH: imidazoleglycerol-phosphate dehydratase | D-erythro-1-(Imidazol-4-yl)glycerol 3-phosphate → H2O + 3-(Imidazol-4-yl)-2-oxopropyl phosphate | cytosol | 4.2.1.19 | 869684.5.4204_11_8.peg | -
HSTPTr: Histidinol-phosphate aminotransferase (EC 2.6.1.9) | 2-Oxoglutarate + L-Histidinol phosphate ⇌ L-glutamate + 3-(Imidazol-4-yl)-2-oxopropyl phosphate | cytosol | 2.6.1.9 | 869684.5.4205_9.peg | -
FGLU: formimidoylglutamase | N-Formimidoyl-L-glutamate + H2O + H+ → Formamide + L-glutamate | cytosol | 3.5.3.8 | EC50959_RS23200 | -
HISTP: histidinol-phosphatase | H2O + L-Histidinol phosphate → L-Histidinol + phosphate | cytosol | 3.1.3.15 | 869684.5.4204_11_8.peg | -
HISTD: histidinol dehydrogenase | H2O + L-Histidinol + 2 NAD+ → 3 H+ + L-histidine + 2 NADH | cytosol | 1.1.1.23 | 869684.5.4206_15.peg | -
HISDC: Histidine Decarboxylase | H+ + L-histidine → CO2 + Histamine | cytosol | 4.1.1.22, 4.1.1.28 | EC50959_RS22945 or WP_001005579.1 | -
HISTDOX: L-histidinol:NAD+ oxidoreductase | L-Histidinol + NAD+ ⇌ H+ + L-Histidinal + NADH | cytosol | - | (EC50959_RS05765 or WP_000009587.1) or (EC50959_RS05765 or WP_000009587.1) | -
HISTLOX: L-histidinal:NAD+ oxidoreductase | H2O + L-Histidinal + NAD+ → 2 H+ + L-histidine + NADH | cytosol | - | (WP_000009587.1 or EC50959_RS05765) or (EC50959_RS05765 or WP_000009587.1) | -
IMACTD: Imidazole Acetaldeyde Dehydrogenase | H2O + imidazole-4-acetaldehyde + NAD+ → 2 H+ + imidazol-4-ylacetate + NADH | cytosol | 1.2.1.3 | WP_001065573.1 or WP_001075711.1 or WP_000138618.1 or WP_000153502.1 or WP_000183978.1 or WP_000115935.1 | -
INHINDH: iad[c] amidohydrolase | H2O + Indole-3-acetamide → indole-3-acetate + Ammonium | cytosol | 3.5.1.4 | EC50959_RS14780 | -
NFASPAH: N-Formyl-L-aspartate amidohydrolase | H2O + N-Formyl-L-aspartate ⇌ L-aspartate + Formate | cytosol | - | EC50959_RS04225 | -